Lipids in an organism or community that the file does not name
Subsystem of GCF_022132425.1 (pascalaldo/bigg_models_data), a genome-scale metabolic model of an organism or community that the file does not name. It holds 4 reactions and 5 genes.
The model file names no subsystems; reactions are grouped by the subsystem or pathway that their identifiers have in BiGG, VMH, KEGG or MetaCyc, so a group may be only a fragment of its pathway.

reaction | equation | compartment | EC | gene rule | PMID
Acetyl CoA C acyltransferase  decanoyl CoA | Acetyl-CoA + Decanoyl CoA ⇌ 3-Oxododecanoyl-CoA + CoA | cytosol | 2.3.1.16 | - | -
Acyl CoA dehydrogenase  decanoyl CoA | Decanoyl CoA + NAD+ ⇌ Trans-Dec-2-enoyl-CoA + H+ + NADH | cytosol | 1.3.99.3 | CLOINNGCF_022132425_14850 | -
Acyl-CoA dehydrogenase (hexadecanoyl-CoA) | NAD+ + Palmitoyl-CoA (n-C16:0CoA) ⇌ H+ + Trans-Hexadec-2-enoyl-CoA + NADH | cytosol | - | CLOINNGCF_022132425_14850 | -
B-ketoacyl synthetase (n-C14:0) | Acetyl-CoA + 17 H+ + 6 Malonyl CoA + 12 NADPH → 6 CO2 + 7 CoA + 5 H2O + 12 NADP+ + Tetradecanoate (n-C14:0) | cytosol | 2.3.1.41 | (CLOINNGCF_022132425_13925 and CLOINNGCF_022132425_13930 and CLOINNGCF_022132425_13935) or (CLOINNGCF_022132425_13925 and CLOINNGCF_022132425_13930 and CLOINNGCF_022132425_13935 and CLOINNGCF_022132425_13940) | -

Genes: CLOINNGCF_022132425_14850, CLOINNGCF_022132425_13925, CLOINNGCF_022132425_13930, CLOINNGCF_022132425_13935, CLOINNGCF_022132425_13940